One subsystem of AGORA 1.03 Leuconostoc gelidum JB7, a genome-scale metabolic model of Leuconostoc gelidum JB7: 21 reactions and 17 genes.

- N(2)-acetyl-L-ornithine + Carbamoyl phosphate → N-Acetyl-L-citrulline + hydrogenphosphate in the cytosol. N-acetylornithine carbamoyltransferase, encoded by 1229756.3.peg.714.
- N(2)-acetyl-L-ornithine + 2-Oxoglutarate ⇌ 2-acetamido-5-oxopentanoate + L-glutamate(1-) in the cytosol. acetylornithine transaminase (EC 2.6.1.11), encoded by 1229756.3.peg.1778.
- ATP + L-glutamate(1-) → ADP + L-Glutamate 5-phosphate in the cytosol. glutamate 5-kinase (EC 2.7.2.11), encoded by 1229756.3.peg.1525.
- L-Glutamate 5-phosphate + proton + Nicotinamide adenine dinucleotide phosphate - reduced ⇌ L-Glutamate 5-semialdehyde + Nicotinamide adenine dinucleotide phosphate + hydrogenphosphate in the cytosol. Glutamate-5-semialdehyde dehydrogenase, reversible, encoded by 1229756.3.peg.1524.
- N(2)-acetyl-L-ornithine + L-glutamate(1-) ⇌ N-acetyl-L-glutamate(2-) + Ornithine in the cytosol. ornithine transacetylase (EC 2.3.1.35), encoded by 1229756.3.peg.1303 or 1229756.3.peg.1776 or 1229756.3.peg.284 or 1229756.3.peg.476 or 1229756.3.peg.716.
- N-acetyl-L-glutamate(2-) + ATP → N-acetyl-L-gamma-glutamyl phosphate(3-) + ADP in the cytosol. acetylglutamate kinase (EC 2.7.2.8), encoded by 1229756.3.peg.1777.
- Ornithine + Succinate → Water + N2-Succinyl-L-ornithine in the cytosol. putative succinylornthine synthesis (hypothetical reaction), no gene assigned.
- Carbamoyl phosphate + N2-Succinyl-L-ornithine → hydrogenphosphate + N-succinyl-L-citrulline in the cytosol. N-succinyl-L-ornithine transcarbamylase, no gene assigned.
- Water + N-succinyl-L-citrulline → L-citrulline + proton + Succinate in the cytosol. N-succinyl-L-citrulline desuccinylase (spontaneous), no gene assigned.
- 4-Guanidinobutanamide + Water → 4-Guanidinobutanoate + Ammonium in the cytosol. amidase (EC 3.5.1.4), encoded by g.25724.CDS.1167.
- Water + 2-Phenylacetamide → Ammonium + phenylacetate in the cytosol. amidase (EC 3.5.1.11, 3.5.1.4), encoded by g.25724.CDS.1167.
- Acetamide + Water → acetate + Ammonium in the cytosol. amidase (EC 3.5.1.4), encoded by g.25724.CDS.1167.
- Acrylamide + Water → acrylate + Ammonium in the cytosol. amidase (EC 3.5.1.4), encoded by g.25724.CDS.1167.
- 2-Oxoglutarate + erythro-4-hydroxy-L-glutamate(1-) → 4-hydroxy-2-oxoglutarate(2-) + L-glutamate(1-) in the cytosol. L-Erythro-4-Hydroxyglutamate:2-Oxoglutarate Aminotransferase (EC 2.6.1.23), encoded by g.25724.CDS.1156.
- gamma-glutamyl-gamma-butyraldehyde + Water + Nicotinamide adenine dinucleotide phosphate ⇌ gamma-glutamyl-gamma aminobutyric acid + 2 proton + Nicotinamide adenine dinucleotide phosphate - reduced in the cytosol. gamma-glutamyl-gamma aminobutyric acid dehydrogenase (EC 1.2.1.-), encoded by g.25724.CDS.161.
- gamma-glutamyl-gamma-butyraldehyde + Water + Nicotinamide adenine dinucleotide ⇌ gamma-glutamyl-gamma aminobutyric acid + 2 proton + Nicotinamide adenine dinucleotide - reduced in the cytosol. Gamma-glutamyl-gamma aminobutyric acid dehydrogenase, NAD, encoded by g.25724.CDS.161.
- 5-Methylthioadenosine + Water → 5-Methylthio-D-ribose + Adenine in the cytosol. methylthioadenosine nucleosidase (EC 3.2.2.16, 3.2.2.9), encoded by g.25724.CDS.529 and g.25724.CDS.529.
- Nicotinamide adenine dinucleotide phosphate + L-proline ⇌ 1-Pyrroline-5-carboxylate + 2 proton + Nicotinamide adenine dinucleotide phosphate - reduced in the cytosol. L-ProlineNADP+ 5-oxidoreductase, encoded by 1229756.3.peg.366.
- Nicotinamide adenine dinucleotide + L-proline → 1-Pyrroline-5-carboxylate + 2 proton + Nicotinamide adenine dinucleotide - reduced in the cytosol. L-ProlineNAD+ 5-Oxidoreductase (EC 1.5.1.2, 1.5.99.8), encoded by g.25724.CDS.415.
- Acetyl-CoA + Spermidine → N(1)-acetylspermidinium(2+) + Coenzyme A + proton in the cytosol. Spermidine acetyltransferase (EC 2.3.1.57), encoded by g.25724.CDS.132.
- Acetyl-CoA + Spermidine → Coenzyme A + proton + N(8)-acetylspermidinium(2+) in the cytosol. Spermidine acetyltransferase (N8) (EC 2.3.1.57, 2.6.1.29), encoded by g.25724.CDS.132.

Genes: 1229756.3.peg.1777, 1229756.3.peg.714, 1229756.3.peg.1778, g.25724.CDS.1167, g.25724.CDS.1156, 1229756.3.peg.1524, g.25724.CDS.161, 1229756.3.peg.1525, g.25724.CDS.529, 1229756.3.peg.1303, 1229756.3.peg.1776, 1229756.3.peg.284, 1229756.3.peg.476, 1229756.3.peg.716, 1229756.3.peg.366, g.25724.CDS.415, g.25724.CDS.132

Subsystem: Arginine and proline metabolism